One subsystem of AGORA2 Escherichia coli EC1849, a genome-scale metabolic model of Escherichia coli EC1849, version 2.01: 13 reactions and 12 genes.

reaction | equation | compartment | EC | gene rule | PMID
ATP:Pantothenate 4-Phosphotransferase | ATP + pantetheine ⇌ ADP + H+ + Pantetheine 4-phosphate | cytosol | 2.7.1.33 | 1005544.3.4856_7.peg | -
Phosphopantetheine Adenylyltransferase (Ec 2.7.7.3) | ATP + H+ + Pantetheine 4-phosphate → Dephospho-CoA + Diphosphate | cytosol | - | 1005544.3.4458_15.peg | -
Dephospho Coenzyme A Kinase | ATP + Dephospho-CoA → ADP + CoA + H+ | cytosol | 2.7.1.24 | 1005544.3.89_12.peg | -
2 dehydropantoate formaldehyde lyase 3 methyl 2 oxobutanoate forming | 2-Dehydropantoate ⇌ 3-methyl-2-oxobutanoate + formaldehyde | cytosol | - | BD85_RS02310 | -
3-methyl-2-oxobutanoate hydroxymethyltransferase | 3-methyl-2-oxobutanoate + H2O + 5,10-Methylenetetrahydrofolate → 2-Dehydropantoate + 5,6,7,8-Tetrahydrofolate | cytosol | 2.1.2.11 | 1005544.3.123.peg | -
2-dehydropantoate 2-reductase | 2-Dehydropantoate + H+ + NADPH → NADP+ + (R)-Pantoate | cytosol | 1.1.1.169 | 1005544.3.469.peg | -
pantothenate synthase | beta-alanine + ATP + (R)-Pantoate → AMP + H+ + (R)-Pantothenate + Diphosphate | cytosol | 6.3.2.1 | 1005544.3.122.peg | -
Pantothenate Kinase | ATP + (R)-Pantothenate → D-4-Phosphopantothenate + ADP + H+ | cytosol | 2.7.1.33 | 1005544.3.4856_7.peg | -
Phosphopantothenate-Cysteine Ligase | D-4-Phosphopantothenate + ATP + L-cysteine → N-((R)-4-Phosphopantothenoyl)-L-cysteine + AMP + H+ + Diphosphate | cytosol | 6.3.2.-, 6.3.2.5 | BD85_RS04280 | -
Phosphopantothenoylcysteine Decarboxylase | N-((R)-4-Phosphopantothenoyl)-L-cysteine + H+ → CO2 + Pantetheine 4-phosphate | cytosol | 4.1.1.36 | 1005544.3.4463.peg | -
(R)-4-Phosphopantothenate:L-Cysteine Ligase Ec:6.3.2.5 | D-4-Phosphopantothenate + CTP + L-cysteine → N-((R)-4-Phosphopantothenoyl)-L-cysteine + CMP + H+ + Diphosphate | cytosol | 6.3.2.5 | 1005544.3.4463.peg | -
acyl-carrier protein synthase | apoprotein + CoA → acyl carrier protein + H+ + adenosine 3,5-bismonophosphate(4-) | cytosol | 2.7.8.7 | BD85_RS09570 or BD85_RS19220 | -
[acyl-carrier-protein] phosphodiesterase | acyl carrier protein + H2O → apoprotein + H+ + Pantetheine 4-phosphate | cytosol | 3.1.4.14 | BD85_RS22815 | -

Subsystem: CoA synthesis